# De Novo Triacylglycerol Biosynthesis TG(19:0/a-25:0/i-12:0) (SMP0105301, PW106342)

Organism: Rattus norvegicus
Category: Metabolic

## Description
A triglyceride (TG, triacylglycerol, TAG, or triacylglyceride) is an ester derived from glycerol and three fatty acids. Triglycerides are the main constituents of body fat in humans and other animals, as well as vegetable fat. They are also present in the blood to enable the bidirectional transference of adipose fat and blood glucose from the liver, and are a major component of human skin oils (Wikipedia). De novo biosynthesis of triglycerides is also known as the phosphatidic acid pathway, and it is mainly associated with the liver and adipose tissue. All membrane-localized enzymes are coloured dark green in the image. First, dihydroxyacetone phosphate (or glycerone phosphate) from glycolysis is used by the cytosolic enzyme glycerol-3-phosphate dehydrogenase [NAD(+)] to synthesize sn-glycerol 3-phosphate. Second, the mitochondrial outer membrane enzyme glycerol-3-phosphate acyltransferase esterifies an acyl-group to the sn-1 position of sn-glycerol 3-phosphate to form 1-acyl-sn-glycerol 3-phosphate (lysophosphatidic acid or LPA). The next three steps are localized to the endoplasmic reticulum membrane. The enzyme 1-acyl-sn-glycerol-3-phosphate acyltransferase converts LPA into phosphatidic acid (1,2-diacyl-sn-glycerol 3-phosphate) by esterifying an acyl-group to the sn-2 position of the glycerol backbone. Next, magnesium-dependent phosphatidate phosphatase catalyzes the conversion of phosphatidic acid into diacylglycerol. Last, the enzyme diacylglycerol O-acyltransferase synthesizes triacylglycerol from diacylglycerol and a fatty acyl-CoA.

## Reactions and transport
1. NADH + Dihydroxyacetone phosphate + Hydrogen Ion => NAD + Glycerol 3-phosphate; catalysed by Glycerol-3-phosphate dehydrogenase [NAD(+)], cytoplasmic (Gpd1l)
2. Nonadecanoyl-CoA + Glycerol 3-phosphate => Coenzyme A + LPA(19:0/0:0); catalysed by Glycerol-3-phosphate acyltransferase 2, mitochondrial (Gpat2)
3. Transport: LPA(19:0/0:0) [Mitochondrial Outer Membrane] => LPA(19:0/0:0) [Endoplasmic Reticulum Membrane]
4. Anteisopentacosanoyl-CoA + LPA(19:0/0:0) => Coenzyme A + PA(19:0/a-25:0); catalysed by 1-acylglycerol-3-phosphate O-acyltransferase 1
5. Water + PA(19:0/a-25:0) => DG(19:0/a-25:0/0:0) + Phosphate; catalysed by Lipin 2
6. DG(19:0/a-25:0/0:0) + Isododecanoyl-CoA => Coenzyme A + TG(19:0/a-25:0/i-12:0); catalysed by Diacylglycerol O-acyltransferase (Dgat1)

## Linked pathways
Glycolysis via Dihydroxyacetone phosphate

## Proteins
Glycerol-3-phosphate dehydrogenase [NAD(+)] (Gpd1l, D3ZAP9); Glycerol-3-phosphate acyltransferase 2, mitochondrial (Gpat2, D3ZI76); 1-acylglycerol-3-phosphate O-acyltransferase 1; Lipin 2; Diacylglycerol O-acyltransferase 1 (Dgat1, Q9ERM3)

## Metabolites
Anteisopentacosanoyl-CoA; Coenzyme A; DG(19:0/a-25:0/0:0); Dihydroxyacetone phosphate; Glycerol 3-phosphate; Hydrogen Ion; Isododecanoyl-CoA; LPA(19:0/0:0); NAD; NADH; Nonadecanoyl-CoA; PA(19:0/a-25:0); Phosphate; TG(19:0/a-25:0/i-12:0); Water